Transport, periplasmatic in Escherichia coli chi7122 (part 3 of 6)
Subsystem of AGORA2 Escherichia coli chi7122, a genome-scale metabolic model of Escherichia coli chi7122, version 2.01. It holds 1157 reactions.

- crotonobetaine [extracellular space] <-> crotonobetaine [periplasm]. crotonobetaine diffusion extracellular to periplasm, no gene assigned.
- crotonobetaine [cytosol] -> crotonobetaine [periplasm]. Crotonobetaine transport, periplasmatic, no gene assigned.
- Cu2+ [extracellular space] <-> Cu2+ [periplasm]. Cu2+ diffusion extracellular to periplasm, no gene assigned.
- ATP [cytosol] + Cu2+ [periplasm] + H2O [cytosol] -> ADP [cytosol] + Cu2+ [cytosol] + H+ [cytosol] + phosphate [cytosol]. Copper transport via ABC system, periplasmatic, no gene assigned.
- ATP [cytosol] + Cu2+ [cytosol] + H2O [cytosol] -> ADP [cytosol] + Cu2+ [periplasm] + H+ [cytosol] + phosphate [cytosol]. Copper export via ATPase, periplasmatic, no gene assigned.
- cerivastatin-M1-glucuronide [extracellular space] <-> cerivastatin-M1-glucuronide [periplasm]. cerivastatin-M1-glucuronide diffusion extracellular to periplasm, no gene assigned.
- cerivastatin-M1-glucuronide [periplasm] + H+ [periplasm] -> cerivastatin-M1-glucuronide [cytosol] + H+ [cytosol]. Glucuronate transport in via proton symport cerivastatin-M1-glucuronide, periplasmatic, no gene assigned.
- cerivastatin-M23-glucuronide [extracellular space] <-> cerivastatin-M23-glucuronide [periplasm]. cerivastatin-M23-glucuronide diffusion extracellular to periplasm, no gene assigned.
- cerivastatin-M23-glucuronide [periplasm] + H+ [periplasm] -> cerivastatin-M23-glucuronide [cytosol] + H+ [cytosol]. Glucuronate transport in via proton symport cerivastatin-M23-glucuronide, periplasmatic, no gene assigned.
- Cyanate [extracellular space] <-> Cyanate [periplasm]. Cyanate diffusion extracellular to periplasm, no gene assigned.
- Cyanate [periplasm] + H+ [periplasm] -> Cyanate [cytosol] + H+ [cytosol]. Cyanate transport via proton symport, periplasmatic, no gene assigned.
- Cytidine [extracellular space] <-> Cytidine [periplasm]. Cytidine diffusion extracellular to periplasm, no gene assigned.
- Cytidine [periplasm] + H+ [periplasm] -> Cytidine [cytosol] + H+ [cytosol]. cytidine transport in via proton symport, periplasmatic, no gene assigned.
- Cytidine [periplasm] + Sodium [periplasm] -> Cytidine [cytosol] + Sodium [cytosol]. Cytidine Transport in via Sodium Symport, periplasmatic, no gene assigned.
- Clonazepam [extracellular space] <-> Clonazepam [periplasm]. Clonazepam diffusion extracellular to periplasm, no gene assigned.
- Deaminated Amiodarone Glucuronide (M14) [extracellular space] <-> Deaminated Amiodarone Glucuronide (M14) [periplasm]. Deaminated Amiodarone Glucuronide (M14) diffusion extracellular to periplasm, no gene assigned.
- Deaminated Amiodarone Glucuronide (M14) [periplasm] + H+ [periplasm] -> Deaminated Amiodarone Glucuronide (M14) [cytosol] + H+ [cytosol]. Glucuronate transport in via proton symport Deaminated Amiodarone Glucuronide (M14), periplasmatic, no gene assigned.
- Deaminated Amiodarone (M5) [cytosol] -> Deaminated Amiodarone (M5) [periplasm]. beta-glucuronidase reaction product export Deaminated Amiodarone (M5), periplasmatic, no gene assigned.
- Deaminated Amiodarone (M5) [extracellular space] <-> Deaminated Amiodarone (M5) [periplasm]. Deaminated Amiodarone (M5) diffusion extracellular to periplasm, no gene assigned.
- 2-deoxyadenosine [extracellular space] <-> 2-deoxyadenosine [periplasm]. 2-deoxyadenosine diffusion extracellular to periplasm, no gene assigned.
- 2-deoxyadenosine [periplasm] + H+ [periplasm] <-> 2-deoxyadenosine [cytosol] + H+ [cytosol]. deoxyadenosine transport in via proton symport reversible, periplasmatic, no gene assigned.
- Diclofenac Acyl Glucuronide [extracellular space] <-> Diclofenac Acyl Glucuronide [periplasm]. Diclofenac Acyl Glucuronide diffusion extracellular to periplasm, no gene assigned.
- Diclofenac Acyl Glucuronide [periplasm] + H+ [periplasm] -> Diclofenac Acyl Glucuronide [cytosol] + H+ [cytosol]. Glucuronate transport in via proton symport Diclofenac Acyl Glucuronide, periplasmatic, no gene assigned.
- Diclofenac [cytosol] -> Diclofenac [periplasm]. beta-glucuronidase reaction product export Diclofenac, periplasmatic, no gene assigned.
- Diclofenac [extracellular space] <-> Diclofenac [periplasm]. Diclofenac diffusion extracellular to periplasm, no gene assigned.
- deoxycholic acid [extracellular space] <-> deoxycholic acid [periplasm]. deoxycholic acid diffusion extracellular to periplasm, no gene assigned.
- Deoxycytidine [extracellular space] <-> Deoxycytidine [periplasm]. Deoxycytidine diffusion extracellular to periplasm, no gene assigned.
- Deoxycytidine [periplasm] + H+ [periplasm] <-> Deoxycytidine [cytosol] + H+ [cytosol]. deoxycytidine transport in via proton symport reversible, periplasmatic, no gene assigned.
- Di-N-Desethylamiodarone Glucuronide Conjugate (DDEA_Glc) [extracellular space] <-> Di-N-Desethylamiodarone Glucuronide Conjugate (DDEA_Glc) [periplasm]. Di-N-Desethylamiodarone Glucuronide Conjugate (DDEA_Glc)  diffusion extracellular to periplasm, no gene assigned.
- Di-N-Desethylamiodarone Glucuronide Conjugate (DDEA_Glc) [periplasm] + H+ [periplasm] -> Di-N-Desethylamiodarone Glucuronide Conjugate (DDEA_Glc) [cytosol] + H+ [cytosol]. Glucuronate transport in via proton symport Di-N-Desethylamiodarone Glucuronide Conjugate (DDEA_Glc), periplasmatic, no gene assigned.
- Di-N-Desethylamiodarone (DDEA) [cytosol] -> Di-N-Desethylamiodarone (DDEA) [periplasm]. beta-glucuronidase reaction product export Di-N-Desethylamiodarone (DDEA), periplasmatic, no gene assigned.
- Di-N-Desethylamiodarone (DDEA) [extracellular space] <-> Di-N-Desethylamiodarone (DDEA) [periplasm]. Di-N-Desethylamiodarone (DDEA)  diffusion extracellular to periplasm, no gene assigned.
- Desmethylastemozole Glucuronide [extracellular space] <-> Desmethylastemozole Glucuronide [periplasm]. Desmethylastemozole Glucuronide diffusion extracellular to periplasm, no gene assigned.
- Desmethylastemozole Glucuronide [periplasm] + H+ [periplasm] -> Desmethylastemozole Glucuronide [cytosol] + H+ [cytosol]. Glucuronate transport in via proton symport Desmethylastemozole Glucuronide, periplasmatic, no gene assigned.
- Desmethylastemizole [cytosol] -> Desmethylastemizole [periplasm]. beta-glucuronidase reaction product export Desmethylastemizole, periplasmatic, no gene assigned.
- Desmethylastemizole [extracellular space] <-> Desmethylastemizole [periplasm]. Desmethylastemizole diffusion extracellular to periplasm, no gene assigned.
- Gemcitabine [extracellular space] <-> Gemcitabine [periplasm]. Gemcitabine diffusion extracellular to periplasm, no gene assigned.
- Gemcitabine + H2O + H+ -> 2,2-Difluorodeoxyuridine + Ammonium in the periplasm. Cytidine Deaminase (Gemcitabine), periplasmatic, no gene assigned.
- 2,2-Difluorodeoxyuridine [extracellular space] <-> 2,2-Difluorodeoxyuridine [periplasm]. 2,2-Difluorodeoxyuridine diffusion extracellular to periplasm, no gene assigned.
- glycochenodeoxycholate [extracellular space] <-> glycochenodeoxycholate [periplasm]. glycochenodeoxycholate diffusion extracellular to periplasm, no gene assigned.
- Deoxyguanosine [extracellular space] <-> Deoxyguanosine [periplasm]. Deoxyguanosine diffusion extracellular to periplasm, no gene assigned.
- Deoxyguanosine [periplasm] + H+ [periplasm] -> Deoxyguanosine [cytosol] + H+ [cytosol]. deoxyguanosine transport in via proton symport, periplasmatic, no gene assigned.
- 5,6-Dihydro-5-fluorouracil [extracellular space] <-> 5,6-Dihydro-5-fluorouracil [periplasm]. 5,6-Dihydro-5-fluorouracil diffusion extracellular to periplasm, no gene assigned.
- 5,6-Dihydro-5-fluorouracil [periplasm] <-> 5,6-Dihydro-5-fluorouracil [cytosol]. 5,6-Dihydro 5-Fluoro Uracil Transport via Faciliated Diffusion, periplasmatic, no gene assigned.
- 2,3-dihydroxicinnamic acid [extracellular space] <-> 2,3-dihydroxicinnamic acid [periplasm]. 2,3-dihydroxicinnamic acid diffusion extracellular to periplasm, no gene assigned.
- 2,3-dihydroxicinnamic acid [periplasm] + H+ [periplasm] <-> 2,3-dihydroxicinnamic acid [cytosol] + H+ [cytosol]. 2,3-dihydroxicinnamic acid transport in via proton symport reversible, periplasmatic, no gene assigned.
- 3-(2,3-Dihydroxyphenyl)propanoate [extracellular space] <-> 3-(2,3-Dihydroxyphenyl)propanoate [periplasm]. 3-(2,3-Dihydroxyphenyl)propanoate diffusion extracellular to periplasm, no gene assigned.
- 3-(2,3-Dihydroxyphenyl)propanoate [periplasm] + H+ [periplasm] <-> 3-(2,3-Dihydroxyphenyl)propanoate [cytosol] + H+ [cytosol]. 3-(2,3-Dihydroxyphenyl)propanoate transport in via proton symport reversible, periplasmatic, no gene assigned.
- Digoxin 16-Glucuronide [extracellular space] <-> Digoxin 16-Glucuronide [periplasm]. Digoxin 16-Glucuronide diffusion extracellular to periplasm, no gene assigned.
- Digoxin 16-Glucuronide [periplasm] + H+ [periplasm] -> Digoxin 16-Glucuronide [cytosol] + H+ [cytosol]. Glucuronate transport in via proton symport Digoxin 16-Glucuronide, periplasmatic, no gene assigned.
- Digoxin [cytosol] -> Digoxin [periplasm]. beta-glucuronidase reaction product export Digoxin, periplasmatic, no gene assigned.
- Digoxin [extracellular space] <-> Digoxin [periplasm]. Digoxin diffusion extracellular to periplasm, no gene assigned.
- Deoxyinosine [extracellular space] <-> Deoxyinosine [periplasm]. Deoxyinosine diffusion extracellular to periplasm, no gene assigned.
- Deoxyinosine [periplasm] + H+ [periplasm] -> Deoxyinosine [cytosol] + H+ [cytosol]. deoxyinosine transport in via proton symport, periplasmatic, no gene assigned.
- Deleobuvir Glucuronide [extracellular space] <-> Deleobuvir Glucuronide [periplasm]. Deleobuvir Glucuronide diffusion extracellular to periplasm, no gene assigned.
- Deleobuvir Glucuronide [periplasm] + H+ [periplasm] -> Deleobuvir Glucuronide [cytosol] + H+ [cytosol]. Glucuronate transport in via proton symport Deleobuvir Glucuronide, periplasmatic, no gene assigned.
- Deleobuvir [cytosol] -> Deleobuvir [periplasm]. beta-glucuronidase reaction product export Deleobuvir, periplasmatic, no gene assigned.
- Deleobuvir [extracellular space] <-> Deleobuvir [periplasm]. Deleobuvir diffusion extracellular to periplasm, no gene assigned.
- Dimethylamine [extracellular space] <-> Dimethylamine [periplasm]. Dimethylamine diffusion extracellular to periplasm, no gene assigned.
- Dimethylamine [periplasm] + H+ [periplasm] <-> Dimethylamine [cytosol] + H+ [cytosol]. Dimethylamine transport via proton symport, reversible, periplasmatic, no gene assigned.
- Dimethyl sulfoxide [extracellular space] <-> Dimethyl sulfoxide [periplasm]. Dimethyl sulfoxide diffusion extracellular to periplasm, no gene assigned.
- Dimethyl sulfide [extracellular space] <-> Dimethyl sulfide [periplasm]. Dimethyl sulfide diffusion extracellular to periplasm, no gene assigned.
- 5-O-Desmethyl Donepezil [cytosol] -> 5-O-Desmethyl Donepezil [periplasm]. beta-glucuronidase reaction product export 5-O-Desmethyl Donepezil, periplasmatic, no gene assigned.
- 5-O-Desmethyl Donepezil [extracellular space] <-> 5-O-Desmethyl Donepezil [periplasm]. 5-O-Desmethyl Donepezil diffusion extracellular to periplasm, no gene assigned.
- 6-O-Desmethyldonepezil [cytosol] -> 6-O-Desmethyldonepezil [periplasm]. beta-glucuronidase reaction product export 6-O-Desmethyldonepezil, periplasmatic, no gene assigned.
- 6-O-Desmethyldonepezil [extracellular space] <-> 6-O-Desmethyldonepezil [periplasm]. 6-O-Desmethyldonepezil diffusion extracellular to periplasm, no gene assigned.
- Donepezil Metabolite M11 [extracellular space] <-> Donepezil Metabolite M11 [periplasm]. Donepezil Metabolite M11 diffusion extracellular to periplasm, no gene assigned.
- Donepezil Metabolite M11 [periplasm] + H+ [periplasm] -> Donepezil Metabolite M11 [cytosol] + H+ [cytosol]. Glucuronate transport in via proton symport Donepezil Metabolite M11, periplasmatic, no gene assigned.
- Donepezil Metabolite M12 [extracellular space] <-> Donepezil Metabolite M12 [periplasm]. Donepezil Metabolite M12 diffusion extracellular to periplasm, no gene assigned.
- Donepezil Metabolite M12 [periplasm] + H+ [periplasm] -> Donepezil Metabolite M12 [cytosol] + H+ [cytosol]. Glucuronate transport in via proton symport Donepezil Metabolite M12, periplasmatic, no gene assigned.
- Donepezil Metabolite M13 [extracellular space] <-> Donepezil Metabolite M13 [periplasm]. Donepezil Metabolite M13 diffusion extracellular to periplasm, no gene assigned.
- Donepezil Metabolite M13 [periplasm] + H+ [periplasm] -> Donepezil Metabolite M13 [cytosol] + H+ [cytosol]. Glucuronate transport in via proton symport Donepezil Metabolite M13, periplasmatic, no gene assigned.
- Donepezil Metabolite M14 [extracellular space] <-> Donepezil Metabolite M14 [periplasm]. Donepezil Metabolite M14 diffusion extracellular to periplasm, no gene assigned.
- Donepezil Metabolite M14 [periplasm] + H+ [periplasm] -> Donepezil Metabolite M14 [cytosol] + H+ [cytosol]. Glucuronate transport in via proton symport Donepezil Metabolite M14, periplasmatic, no gene assigned.
- Donepezil Metabolite M9 [cytosol] -> Donepezil Metabolite M9 [periplasm]. beta-glucuronidase reaction product export Donepezil Metabolite M9, periplasmatic, no gene assigned.
- Donepezil Metabolite M9 [extracellular space] <-> Donepezil Metabolite M9 [periplasm]. Donepezil Metabolite M9 diffusion extracellular to periplasm, no gene assigned.
- Etravarine Dihydroxylated Glucuronide [extracellular space] <-> Etravarine Dihydroxylated Glucuronide [periplasm]. Etravarine Dihydroxylated Glucuronide diffusion extracellular to periplasm, no gene assigned.
- Etravarine Dihydroxylated Glucuronide [periplasm] + H+ [periplasm] -> Etravarine Dihydroxylated Glucuronide [cytosol] + H+ [cytosol]. Glucuronate transport in via proton symport Etravarine Dihydroxylated Glucuronide, periplasmatic, no gene assigned.
- Etravarine Dihydroxylated (M4, M5, M6) [cytosol] -> Etravarine Dihydroxylated (M4, M5, M6) [periplasm]. beta-glucuronidase reaction product export Etravarine Dihydroxylated (M4  M5  M6), periplasmatic, no gene assigned.
- Etravarine Dihydroxylated (M4, M5, M6) [extracellular space] <-> Etravarine Dihydroxylated (M4, M5, M6) [periplasm]. Etravarine Dihydroxylated (M4, M5, M6) diffusion extracellular to periplasm, no gene assigned.
- Dihydroxyvoriconazole Glucuronide [extracellular space] <-> Dihydroxyvoriconazole Glucuronide [periplasm]. Dihydroxyvoriconazole Glucuronide diffusion extracellular to periplasm, no gene assigned.
- Dihydroxyvoriconazole Glucuronide [periplasm] + H+ [periplasm] -> Dihydroxyvoriconazole Glucuronide [cytosol] + H+ [cytosol]. Glucuronate transport in via proton symport Dihydroxyvoriconazole Glucuronide, periplasmatic, no gene assigned.
- Dihydroxyvoriconazole [cytosol] -> Dihydroxyvoriconazole [periplasm]. beta-glucuronidase reaction product export Dihydroxyvoriconazole, periplasmatic, no gene assigned.
- Dihydroxyvoriconazole [extracellular space] <-> Dihydroxyvoriconazole [periplasm]. Dihydroxyvoriconazole diffusion extracellular to periplasm, no gene assigned.
- 2-deoxy-D-ribose [extracellular space] <-> 2-deoxy-D-ribose [periplasm]. 2-deoxy-D-ribose diffusion extracellular to periplasm, no gene assigned.
- ATP [cytosol] + 2-deoxy-D-ribose [periplasm] + H2O [cytosol] -> ADP [cytosol] + 2-deoxy-D-ribose [cytosol] + H+ [cytosol] + phosphate [cytosol]. Deoxyribose transport via ABC system, periplasmatic, no gene assigned.
- Deoxyuridine [extracellular space] <-> Deoxyuridine [periplasm]. Deoxyuridine diffusion extracellular to periplasm, no gene assigned.
- Deoxyuridine [periplasm] + H+ [periplasm] -> Deoxyuridine [cytosol] + H+ [cytosol]. deoxyuridine transport in via proton symport, periplasmatic, no gene assigned.
- Dextrorphan O-Glucuronide [extracellular space] <-> Dextrorphan O-Glucuronide [periplasm]. Dextrorphan O-Glucuronide diffusion extracellular to periplasm, no gene assigned.
- Dextrorphan O-Glucuronide [periplasm] + H+ [periplasm] -> Dextrorphan O-Glucuronide [cytosol] + H+ [cytosol]. Glucuronate transport in via proton symport Dextrorphan O-Glucuronide, periplasmatic, no gene assigned.
- Dextrorphan [cytosol] -> Dextrorphan [periplasm]. beta-glucuronidase reaction product export Dextrorphan, periplasmatic, no gene assigned.
- Dextrorphan [extracellular space] <-> Dextrorphan [periplasm]. Dextrorphan diffusion extracellular to periplasm, no gene assigned.
- Efavirenz Glucuronide [extracellular space] <-> Efavirenz Glucuronide [periplasm]. Efavirenz Glucuronide diffusion extracellular to periplasm, no gene assigned.
- Efavirenz Glucuronide [periplasm] + H+ [periplasm] -> Efavirenz Glucuronide [cytosol] + H+ [cytosol]. Glucuronate transport in via proton symport Efavirenz Glucuronide, periplasmatic, no gene assigned.
- Efavirenz [cytosol] -> Efavirenz [periplasm]. beta-glucuronidase reaction product export Efavirenz, periplasmatic, no gene assigned.
- Efavirenz [extracellular space] <-> Efavirenz [periplasm]. Efavirenz diffusion extracellular to periplasm, no gene assigned.
- Eltrombopag Glucuronide (M2) [extracellular space] <-> Eltrombopag Glucuronide (M2) [periplasm]. Eltrombopag Glucuronide (M2) diffusion extracellular to periplasm, no gene assigned.
- Eltrombopag Glucuronide (M2) [periplasm] + H+ [periplasm] -> Eltrombopag Glucuronide (M2) [cytosol] + H+ [cytosol]. Glucuronate transport in via proton symport Eltrombopag Glucuronide (M2), periplasmatic, no gene assigned.
- Eltrombopag M3 (Glucuronide Conjugate) [extracellular space] <-> Eltrombopag M3 (Glucuronide Conjugate) [periplasm]. Eltrombopag M3 (Glucuronide Conjugate) diffusion extracellular to periplasm, no gene assigned.
- Eltrombopag M3 (Glucuronide Conjugate) [periplasm] + H+ [periplasm] -> Eltrombopag M3 (Glucuronide Conjugate) [cytosol] + H+ [cytosol]. Glucuronate transport in via proton symport Eltrombopag M3 (Glucuronide Conjugate), periplasmatic, no gene assigned.
- Eltrombopag M4 (Glucuronide Conjugate) [extracellular space] <-> Eltrombopag M4 (Glucuronide Conjugate) [periplasm]. Eltrombopag M4 (Glucuronide Conjugate) diffusion extracellular to periplasm, no gene assigned.
- Eltrombopag M4 (Glucuronide Conjugate) [periplasm] + H+ [periplasm] -> Eltrombopag M4 (Glucuronide Conjugate) [cytosol] + H+ [cytosol]. Glucuronate transport in via proton symport Eltrombopag M4 (Glucuronide Conjugate), periplasmatic, no gene assigned.
- Eltrombopag [cytosol] -> Eltrombopag [periplasm]. beta-glucuronidase reaction product export Eltrombopag, periplasmatic, no gene assigned.
- Eltrombopag [extracellular space] <-> Eltrombopag [periplasm]. Eltrombopag diffusion extracellular to periplasm, no gene assigned.
- 17beta-estradiol 3-glucosiduronic acid [extracellular space] <-> 17beta-estradiol 3-glucosiduronic acid [periplasm]. 17beta-estradiol 3-glucosiduronic acid diffusion extracellular to periplasm, no gene assigned.
- 17beta-estradiol 3-glucosiduronic acid [periplasm] + H+ [periplasm] -> 17beta-estradiol 3-glucosiduronic acid [cytosol] + H+ [cytosol]. Glucuronate transport in via proton symport estradiol-17-glucuronide, periplasmatic, no gene assigned.
- Estradiol c [cytosol] -> Estradiol c [periplasm]. beta-glucuronidase reaction product export estradiol, periplasmatic, no gene assigned.
- Estradiol c [extracellular space] <-> Estradiol c [periplasm]. estradiol diffusion extracellular to periplasm, no gene assigned.
- 16-Glucuronide-estriol [extracellular space] <-> 16-Glucuronide-estriol [periplasm]. 16-Glucuronide-estriol diffusion extracellular to periplasm, no gene assigned.
- 16-Glucuronide-estriol [periplasm] + H+ [periplasm] -> 16-Glucuronide-estriol [cytosol] + H+ [cytosol]. Glucuronate transport in via proton symport estriol-16-glucuronide, periplasmatic, no gene assigned.
- Estriol c [cytosol] -> Estriol c [periplasm]. beta-glucuronidase reaction product export estriol, periplasmatic, no gene assigned.
- Estriol c [extracellular space] <-> Estriol c [periplasm]. estriol diffusion extracellular to periplasm, no gene assigned.
- estrone 3-glucosiduronic acid [extracellular space] <-> estrone 3-glucosiduronic acid [periplasm]. estrone 3-glucosiduronic acid diffusion extracellular to periplasm, no gene assigned.
- estrone 3-glucosiduronic acid [periplasm] + H+ [periplasm] -> estrone 3-glucosiduronic acid [cytosol] + H+ [cytosol]. Glucuronate transport in via proton symport Estrone-3-glucuronide, periplasmatic, no gene assigned.
- Estrone cytosol [extracellular space] <-> Estrone cytosol [periplasm]. estrone diffusion extracellular to periplasm, no gene assigned.
- Estrone cytosol [cytosol] -> Estrone cytosol [periplasm]. beta-glucuronidase reaction product export estrone, periplasmatic, no gene assigned.
- Ethanolamine [extracellular space] <-> Ethanolamine [periplasm]. etha[c] diffusion extracellular to periplasm, no gene assigned.
- Ethanolamine [periplasm] + H+ [periplasm] -> Ethanolamine [cytosol] + H+ [cytosol]. Ethanolamine transport in via proton symport, periplasmatic, no gene assigned.
- ethanesulfonate [extracellular space] <-> ethanesulfonate [periplasm]. ethanesulfonate diffusion extracellular to periplasm, no gene assigned.
- ATP [cytosol] + ethanesulfonate [periplasm] + H2O [cytosol] -> ADP [cytosol] + ethanesulfonate [cytosol] + H+ [cytosol] + phosphate [cytosol]. ethanesulfonate transport via ABC system, periplasmatic, no gene assigned.
- Ethanol [extracellular space] <-> Ethanol [periplasm]. ethanol diffusion extracellular to periplasm, no gene assigned.
- Ethanol [periplasm] + H+ [periplasm] <-> Ethanol [cytosol] + H+ [cytosol]. ethanol reversible transport via proton symport, periplasmatic, no gene assigned.
- Ezetimibe Glucuronide [extracellular space] <-> Ezetimibe Glucuronide [periplasm]. Ezetimibe Glucuronide diffusion extracellular to periplasm, no gene assigned.
- Ezetimibe Glucuronide [periplasm] + H+ [periplasm] -> Ezetimibe Glucuronide [cytosol] + H+ [cytosol]. Glucuronate transport in via proton symport Ezetimibe Glucuronide, periplasmatic, no gene assigned.
- Ezetimibe [cytosol] -> Ezetimibe [periplasm]. beta-glucuronidase reaction product export Ezetimibe, periplasmatic, no gene assigned.
- Ezetimibe [extracellular space] <-> Ezetimibe [periplasm]. Ezetimibe diffusion extracellular to periplasm, no gene assigned.
- formaldehyde [extracellular space] <-> formaldehyde [periplasm]. formaldehyde diffusion extracellular to periplasm, no gene assigned.
- formaldehyde [periplasm] <-> formaldehyde [cytosol]. Free Diffusion, periplasmatic, no gene assigned.
- 5-Fluorocytosine [extracellular space] <-> 5-Fluorocytosine [periplasm]. 5-Fluorocytosine diffusion extracellular to periplasm, no gene assigned.
- 5-Fluorocytosine [periplasm] <-> 5-Fluorocytosine [cytosol]. 5-fluorocytosine transport via Faciliated Diffusion, periplasmatic, no gene assigned.
- Fe2+ [extracellular space] <-> Fe2+ [periplasm]. Fe2+ diffusion extracellular to periplasm, no gene assigned.
- ATP [cytosol] + Fe2+ [periplasm] + H2O [cytosol] -> ADP [cytosol] + Fe2+ [cytosol] + H+ [cytosol] + phosphate [cytosol]. iron (II) transport via ABC system, periplasmatic, no gene assigned.
- Fe3+ [extracellular space] <-> Fe3+ [periplasm]. Fe3+ diffusion extracellular to periplasm, no gene assigned.
- ATP [cytosol] + Fe3+ [periplasm] + H2O [cytosol] -> ADP [cytosol] + Fe3+ [cytosol] + H+ [cytosol] + phosphate [cytosol]. iron (III) transport via ABC system, periplasmatic (EC 3.6.3.30), no gene assigned.
- Fe3+ [periplasm] -> Fe3+ [cytosol]. iron III transport, periplasmatic, no gene assigned.
- Ferrichrome [extracellular space] <-> Ferrichrome [periplasm]. Ferrichrome diffusion extracellular to periplasm, no gene assigned.
- ATP [cytosol] + Ferrichrome [periplasm] + H2O [cytosol] -> ADP [cytosol] + Ferrichrome [cytosol] + H+ [cytosol] + phosphate [cytosol]. Ferrichrome transport via ABC module, periplasmatic (EC 3.6.3.34), no gene assigned.
- Folate [cytosol] -> Folate [periplasm]. Folate secretion, periplasmatic, no gene assigned.
- Folate [extracellular space] <-> Folate [periplasm]. Folate diffusion extracellular to periplasm, no gene assigned.
- Formate [extracellular space] <-> Formate [periplasm]. Formate diffusion extracellular to periplasm, no gene assigned.
- Formate [periplasm] + H+ [periplasm] <-> Formate [cytosol] + H+ [cytosol]. formate transport in via proton symport, periplasmatic, no gene assigned.
- D-Fructuronate [extracellular space] <-> D-Fructuronate [periplasm]. D-Fructuronate diffusion extracellular to periplasm, no gene assigned.
- D-Fructuronate [periplasm] + H+ [periplasm] <-> D-Fructuronate [cytosol] + H+ [cytosol]. D-fructuronate transport via proton symport, reversible, periplasmatic, no gene assigned.
- D-Fructose [extracellular space] <-> D-Fructose [periplasm]. D-Fructose diffusion extracellular to periplasm, no gene assigned.
- D-Fructose [periplasm] + Phosphoenolpyruvate [cytosol] -> D-Fructose 1-phosphate [cytosol] + Pyruvate [cytosol]. D-fructose transport via PEP:Pyr PTS, periplasmatic, no gene assigned.
- L-Fucose 1-phosphate [extracellular space] <-> L-Fucose 1-phosphate [periplasm]. L-Fucose 1-phosphate diffusion extracellular to periplasm, no gene assigned.
- L-Fucose 1-phosphate [periplasm] + 2 phosphate [cytosol] <-> L-Fucose 1-phosphate [cytosol] + 2 phosphate [periplasm]. Fucose 1-phosphate transport via phosphate antiport, periplasmatic, no gene assigned.
- Fumarate [extracellular space] <-> Fumarate [periplasm]. Fumarate diffusion extracellular to periplasm, no gene assigned.
- Fumarate [periplasm] + 2 H+ [periplasm] -> Fumarate [cytosol] + 2 H+ [cytosol]. Fumarate transport via proton symport (2 H), periplasmatic, no gene assigned.
- Fumarate [cytosol] <-> Fumarate [periplasm]. Fumarate transport via diffusion, periplasmatic, no gene assigned.
- Fumarate [periplasm] + H+ [periplasm] -> Fumarate [cytosol] + H+ [cytosol]. fumarate irreversible transport via symport, periplasmatic, no gene assigned.
- fluvstatin-glucuronide [extracellular space] <-> fluvstatin-glucuronide [periplasm]. fluvstatin-glucuronide diffusion extracellular to periplasm, no gene assigned.
- fluvstatin-glucuronide [periplasm] + H+ [periplasm] -> fluvstatin-glucuronide [cytosol] + H+ [cytosol]. Glucuronate transport in via proton symport fluvstatin-glucuronide, periplasmatic, no gene assigned.
- des-isopropyl-dihydro-fluvastatin-tetranor-glucuronide [extracellular space] <-> des-isopropyl-dihydro-fluvastatin-tetranor-glucuronide [periplasm]. des-isopropyl-dihydro-fluvastatin-tetranor-glucuronide diffusion extracellular to periplasm, no gene assigned.
- des-isopropyl-dihydro-fluvastatin-tetranor-glucuronide [periplasm] + H+ [periplasm] -> des-isopropyl-dihydro-fluvastatin-tetranor-glucuronide [cytosol] + H+ [cytosol]. Glucuronate transport in via proton symport des-isopropyl-dihydro-fluvastatin-tetranor-glucuronide, periplasmatic, no gene assigned.
- des-isopropyl-dihydro-fluvastatin-tetranor [cytosol] -> des-isopropyl-dihydro-fluvastatin-tetranor [periplasm]. beta-glucuronidase reaction product export des-isopropyl-dihydro-fluvastatin-tetranor, periplasmatic, no gene assigned.
- des-isopropyl-dihydro-fluvastatin-tetranor [extracellular space] <-> des-isopropyl-dihydro-fluvastatin-tetranor [periplasm]. des-isopropyl-dihydro-fluvastatin-tetranor diffusion extracellular to periplasm, no gene assigned.
- fluvastatin [cytosol] -> fluvastatin [periplasm]. beta-glucuronidase reaction product export fluvastatin, periplasmatic, no gene assigned.
- fluvastatin [extracellular space] <-> fluvastatin [periplasm]. fluvastatin diffusion extracellular to periplasm, no gene assigned.
- D-Glucose 6-phosphate [extracellular space] <-> D-Glucose 6-phosphate [periplasm]. D-Glucose 6-phosphate diffusion extracellular to periplasm, no gene assigned.
- D-Glucose 6-phosphate [periplasm] + 2 phosphate [cytosol] -> D-Glucose 6-phosphate [cytosol] + 2 phosphate [periplasm]. Glucose-6-phosphate transport via phosphate antiport, periplasmatic, no gene assigned.
- D-Galactonate [extracellular space] <-> D-Galactonate [periplasm]. D-Galactonate diffusion extracellular to periplasm, no gene assigned.
- D-Galactonate [periplasm] + H+ [periplasm] <-> D-Galactonate [cytosol] + H+ [cytosol]. D-galactonate transport via proton symport, reversible, periplasmatic, no gene assigned.
- D-Galactarate [extracellular space] <-> D-Galactarate [periplasm]. D-Galactarate diffusion extracellular to periplasm, no gene assigned.
- D-Galactarate [periplasm] + H+ [periplasm] <-> D-Galactarate [cytosol] + H+ [cytosol]. galactarate transport in via proton symport, periplasmatic, no gene assigned.
- galactitol [extracellular space] <-> galactitol [periplasm]. galactitol diffusion extracellular to periplasm, no gene assigned.
- galactitol [periplasm] + Phosphoenolpyruvate [cytosol] -> Galactitol 1-phosphate [cytosol] + Pyruvate [cytosol]. Galactitol transport via PEP:Pyr PTS, periplasmatic, no gene assigned.
- D-Galacturonate [cytosol] + H+ [cytosol] <-> D-Galacturonate [periplasm] + H+ [periplasm]. galacturonate transport in via proton symport, periplasmatic, no gene assigned.
- D-Galacturonate [extracellular space] <-> D-Galacturonate [periplasm]. D-Galacturonate diffusion extracellular to periplasm, no gene assigned.
- D-Galactose [extracellular space] <-> D-Galactose [periplasm]. D-Galactose diffusion extracellular to periplasm, no gene assigned.
- ATP [cytosol] + D-Galactose [periplasm] + H2O [cytosol] -> ADP [cytosol] + D-Galactose [cytosol] + H+ [cytosol] + phosphate [cytosol]. D-galactose transport via ABC system, periplasmatic (EC 3.6.3.17), no gene assigned.
- D-Galactose [periplasm] <-> D-Galactose [cytosol]. Galactose Transport (Uniport), periplasmatic, no gene assigned.
- D-Galactose [periplasm] + 2 H+ [periplasm] -> D-Galactose [cytosol] + 2 H+ [cytosol]. D-Galactose Transport via Proton Symport, periplasmatic, no gene assigned.
- D-Glucosamine [extracellular space] <-> D-Glucosamine [periplasm]. D-Glucosamine diffusion extracellular to periplasm, no gene assigned.
- D-Glucosamine [periplasm] + Phosphoenolpyruvate [cytosol] -> D-Glucosamine 6-phosphate [cytosol] + Pyruvate [cytosol]. D-glucosamine transport via PEP:Pyr PTS, periplasmatic, no gene assigned.
- gamma-butyrobetaine [cytosol] -> gamma-butyrobetaine [periplasm]. gamma-butyrobetaine transport, periplasmatic, no gene assigned.
- glycocholate [extracellular space] <-> glycocholate [periplasm]. Glycocholate diffusion extracellular to periplasm, no gene assigned.
- glucuronide-conjugate of 3-methoxy-acetaminophen [extracellular space] <-> glucuronide-conjugate of 3-methoxy-acetaminophen [periplasm]. glucuronide-conjugate of 3-methoxy-acetaminophen diffusion extracellular to periplasm, no gene assigned.
- glucuronide-conjugate of 3-methoxy-acetaminophen [periplasm] + H+ [periplasm] -> glucuronide-conjugate of 3-methoxy-acetaminophen [cytosol] + H+ [cytosol]. Glucuronate transport in via proton symport glucuronide-conjugate of 3-methoxy-acetaminophen, periplasmatic, no gene assigned.
- D-gluconate [extracellular space] <-> D-gluconate [periplasm]. D-gluconate diffusion extracellular to periplasm, no gene assigned.
- D-gluconate [periplasm] + H+ [periplasm] <-> D-gluconate [cytosol] + H+ [cytosol]. D-gluconate transport via proton symport, reversible, periplasmatic, no gene assigned.
- D-glucarate(2-) [extracellular space] <-> D-glucarate(2-) [periplasm]. D-glucarate(2-) diffusion extracellular to periplasm, no gene assigned.
- D-glucarate(2-) [periplasm] + H+ [periplasm] <-> D-glucarate(2-) [cytosol] + H+ [cytosol]. glucarate transport in via proton symport, periplasmatic, no gene assigned.
- D-glucuronate [extracellular space] <-> D-glucuronate [periplasm]. D-glucuronate diffusion extracellular to periplasm, no gene assigned.
- D-glucuronate [periplasm] + H+ [periplasm] <-> D-glucuronate [cytosol] + H+ [cytosol]. glucuronate transport in via proton symport, periplasmatic, no gene assigned.
- D-glucose [extracellular space] <-> D-glucose [periplasm]. D-glucose diffusion extracellular to periplasm, no gene assigned.
- ATP [cytosol] + D-glucose [periplasm] + H2O [cytosol] -> ADP [cytosol] + D-glucose [cytosol] + H+ [cytosol] + phosphate [cytosol]. D-glucose transport via ABC system, periplasmatic (EC 3.6.3.17), no gene assigned.
- D-glucose [periplasm] + Phosphoenolpyruvate [cytosol] -> D-Glucose 6-phosphate [cytosol] + Pyruvate [cytosol]. D-glucose transport via PEP:Pyr PTS, periplasmatic, no gene assigned.
- L-glutamine [extracellular space] <-> L-glutamine [periplasm]. L-glutamine diffusion extracellular to periplasm, no gene assigned.
- ATP [cytosol] + L-glutamine [periplasm] + H2O [cytosol] -> ADP [cytosol] + L-glutamine [cytosol] + H+ [cytosol] + phosphate [cytosol]. L-glutamine transport via ABC system, periplasmatic (EC 3.6.3.21), no gene assigned.
- L-glutamine [periplasm] + H+ [periplasm] <-> L-glutamine [cytosol] + H+ [cytosol]. L-glutamine reversible transport via proton symport, periplasmatic, no gene assigned.
- Galantamine Glucuronide [extracellular space] <-> Galantamine Glucuronide [periplasm]. Galantamine Glucuronide diffusion extracellular to periplasm, no gene assigned.
- Galantamine Glucuronide [periplasm] + H+ [periplasm] -> Galantamine Glucuronide [cytosol] + H+ [cytosol]. Glucuronate transport in via proton symport Galantamine Glucuronide, periplasmatic, no gene assigned.
- Galantamine [cytosol] -> Galantamine [periplasm]. beta-glucuronidase reaction product export Galantamine, periplasmatic, no gene assigned.
- Galantamine [extracellular space] <-> Galantamine [periplasm]. Galantamine diffusion extracellular to periplasm, no gene assigned.
- L-glutamate [extracellular space] <-> L-glutamate [periplasm]. L-glutamate diffusion extracellular to periplasm, no gene assigned.
- ATP [cytosol] + L-glutamate [periplasm] + H2O [cytosol] -> ADP [cytosol] + L-glutamate [cytosol] + H+ [cytosol] + phosphate [cytosol]. L-glutamate transport via ABC system, periplasmatic (EC 3.6.3.21), no gene assigned.
- L-glutamate [periplasm] + H+ [periplasm] -> L-glutamate [cytosol] + H+ [cytosol]. L-glutamate transport in via proton symport, periplasmatic, no gene assigned.
- L-glutamate [periplasm] + Sodium [periplasm] -> L-glutamate [cytosol] + Sodium [cytosol]. Major Facilitator (Mfs) Tcdb:2.A.18.6.3, periplasmatic, no gene assigned.